Path2Models BMID000000142298: Tropane, piperidine and pyridine alkaloid biosynthesis
Organism: Bordetella bronchiseptica (strain MO149)
2 reactions and 8 genes.
The model assigns no subsystems; reactions are grouped by the KEGG pathway of their KEGG reaction, so a group may be only a fragment of its pathway. Arrows are two-way because the pipeline did not curate directions.

1. L-Phenylalanine:2-oxoglutarate aminotransferase (MNXR32168_i), EC 2.6.1.1, 2.6.1.24, 2.6.1.42, 2.6.1.5, 2.6.1.57, 2.6.1.58, 2.6.1.60, 2.6.1.7, 2.6.1.9
   2-oxoglutarate + L-phenylalanine <-> keto-phenylpyruvate + L-glutamate  (intracellular)
   Genes: BN115_1124 or BN115_2824 or BN115_1980 or BN115_4524 or BN115_0995 or BN115_1845 or BN115_3293 or BN115_4399

2. L-phenylalanine:pyruvate aminotransferase (MNXR8072_i), EC 2.6.1.58
   pyruvate + L-phenylalanine <-> keto-phenylpyruvate + L-alanine zwitterion  (intracellular)
   Genes: BN115_0995 or BN115_1124 or BN115_1845 or BN115_1980 or BN115_2824 or BN115_3293 or BN115_4399 or BN115_4524

Genes: BN115_1124, BN115_2824, BN115_1980, BN115_4524, BN115_0995, BN115_1845, BN115_3293, BN115_4399